AGORA2 Lactobacillus delbrueckii ZN7a 9: Lysine metabolism
Organism: Lactobacillus delbrueckii ZN7a 9
6 reactions and 6 genes.
Reactions are grouped by the subsystem they have in other AGORA2 strains.

1. 4-hydroxy-tetrahydrodipicolinate synthase
   L-Aspartate 4-semialdehyde + Pyruvate ⇌ 4-hydroxy-tetrahydrodipicolinate + H2O + H+  (cytoplasm)
   Genes: 1217420.3.1649.peg

2. 4-hydroxy-tetrahydrodipicolinate reductase
   4-hydroxy-tetrahydrodipicolinate + H+ + NADH ⇌ H2O + NAD+ + 2,3,4,5-Tetrahydrodipicolinate  (cytoplasm)
   Genes: 1217420.3.1648.peg

3. L,L-diaminopimelate aminotransferase (irreversible)
   L-glutamate + H2O + H+ + 2,3,4,5-Tetrahydrodipicolinate → LL-2,6-Diaminoheptanedioate + 2-Oxoglutarate  (cytoplasm)
   Genes: 1217420.3.1651.peg

4. diaminopimelate epimerase, EC 5.1.1.7
   LL-2,6-Diaminoheptanedioate ⇌ meso-2,6-Diaminoheptanedioate  (cytoplasm)
   Genes: B506_RS08310
   MetaNetX MNXR1432

5. Acetyl-L,L-diaminopimelate aminotransferase, EC 2.6.1.-
   2-Oxoglutarate + N6-Acetyl-LL-2,6-diaminoheptanedioate ⇌ N Acetyl L 2 amino 6 oxopimelate + L-glutamate  (cytoplasm)
   Genes: 1217420.3.1650.peg
   MetaNetX MNXR36038

6. N-acetyl-L,L-diaminopimelate deacetylase irreversible
   H2O + N6-Acetyl-LL-2,6-diaminoheptanedioate → LL-2,6-Diaminoheptanedioate + Acetate  (cytoplasm)
   Genes: 1217420.3.1653_17.peg

Genes: 1217420.3.1651.peg, 1217420.3.1648.peg, 1217420.3.1649.peg, 1217420.3.1650.peg, 1217420.3.1653_17.peg, B506_RS08310